LF_bin_3_pep (JianfengLiu1/Biohydrogen_GEMs_iMeta): Cell Envelope Biosynthesis
Organism: an organism or community that the file does not name
25 reactions and 13 genes.
The model file names no subsystems; reactions are grouped by the subsystem or pathway that their identifiers have in BiGG, VMH, KEGG or MetaCyc, so a group may be only a fragment of its pathway.

1. D-alanine-D-alanine ligase (reversible), EC 6.3.2.4
   2 D-Alanine + ATP <=> ADP + D-Alanyl-D-alanine + H+ + Phosphate  (cytosol)
   Genes: LF_bin_3_GM000159
   Rhea 11224, 11225; KEGG R01150; MetaNetX MNXR95678

2. UDP-N-acetylmuramoyl-L-alanyl-D-glutamyl-meso-2,6-diaminopimeloyl-D-alanyl-D-alanine synthetase, EC 6.3.2.10
   D-Alanyl-D-alanine + ATP + UDP-N-acetylmuramoyl-L-alanyl-D-gamma-glutamyl-meso-2,6-diaminopimelate => ADP + H+ + Phosphate + UDP-N-acetylmuramoyl-L-alanyl-D-glutamyl-meso-2,6-diaminopimeloyl-D-alanyl-D-alanine  (cytosol)
   Genes: LF_bin_3_GM001526
   MetaNetX MNXR105094

3. Phospho-N-acetylmuramoyl-pentapeptide-transferase (meso-2,6-diaminopimelate), EC 2.7.8.13
   Undecaprenyl phosphate + UDP-N-acetylmuramoyl-L-alanyl-D-glutamyl-meso-2,6-diaminopimeloyl-D-alanyl-D-alanine => Undecaprenyl-diphospho-N-acetylmuramoyl-L-alanyl-D-glutamyl-meso-2,6-diaminopimeloyl-D-alanyl-D-alanine + UMP  (cytosol)
   Genes: LF_bin_3_GM001525
   MetaNetX MNXR102373

4. UDP-N-acetylglucosamine-N-acetylmuramyl-(pentapeptide)pyrophosphoryl-undecaprenol N-acetylglucosamine transferase, EC 2.4.1.227
   UDP-N-acetyl-D-glucosamine + Undecaprenyl-diphospho-N-acetylmuramoyl-L-alanyl-D-glutamyl-meso-2,6-diaminopimeloyl-D-alanyl-D-alanine => H+ + Undecaprenyl-diphospho-N-acetylmuramoyl-(N-acetylglucosamine)-L-ala-D-glu-meso-2,6-diaminopimeloyl-D-ala-D-ala + UDP  (cytosol)
   Genes: LF_bin_3_GM001323
   Rhea 31227, 31228; KEGG R05032, R06174; MetaNetX MNXR139325

5. Fatty-acid-CoA ligase (decanoate transport via vectoral Co-A coupling)
   ATP [cytosol] + Coenzyme A [cytosol] + Decanoate (n-C10:0) [periplasm] + H+ [periplasm] => AMP [cytosol] + Decanoyl-CoA (n-C10:0CoA) [cytosol] + H+ [cytosol] + Diphosphate [cytosol]
   Genes: LF_bin_3_GM000745
   MetaNetX MNXR99142

6. Fatty-acid-CoA ligase (dodecanoate transport via vectoral Co-A coupling)
   ATP [cytosol] + Coenzyme A [cytosol] + Dodecanoate (n-C12:0) [periplasm] + H+ [periplasm] => AMP [cytosol] + Dodecanoyl-CoA (n-C12:0CoA) [cytosol] + H+ [cytosol] + Diphosphate [cytosol]
   Genes: LF_bin_3_GM000745
   MetaNetX MNXR99144

7. Fatty-acid-CoA ligase (tetradecanoate transport via vectoral Co-A coupling)
   ATP [cytosol] + Coenzyme A [cytosol] + H+ [periplasm] + Tetradecanoate (n-C14:0) [periplasm] => AMP [cytosol] + H+ [cytosol] + Diphosphate [cytosol] + Tetradecanoyl-CoA (n-C14:0CoA) [cytosol]
   Genes: LF_bin_3_GM000745
   MetaNetX MNXR99147

8. Fatty-acid-CoA ligase (tetradecenoate transport via vectoral Co-A coupling)
   ATP [cytosol] + Coenzyme A [cytosol] + H+ [periplasm] + Tetradecenoate (n-C14:1) [periplasm] => AMP [cytosol] + H+ [cytosol] + Diphosphate [cytosol] + Tetradecenoyl-CoA (n-C14:1CoA) [cytosol]
   Genes: LF_bin_3_GM000745
   MetaNetX MNXR99149

9. Fatty-acid-CoA ligase (hexadecanoate transport via vectoral Co-A coupling)
   ATP [cytosol] + Coenzyme A [cytosol] + H+ [periplasm] + Hexadecanoate (n-C16:0) [periplasm] => AMP [cytosol] + H+ [cytosol] + Palmitoyl-CoA (n-C16:0CoA) [cytosol] + Diphosphate [cytosol]
   Genes: LF_bin_3_GM000745
   Rhea 51716, 51717; MetaNetX MNXR99155

10. Fatty-acid-CoA ligase (hexadecenoate transport via vectoral Co-A coupling)
   ATP [cytosol] + Coenzyme A [cytosol] + H+ [periplasm] + Hexadecenoate (n-C16:1) [periplasm] => AMP [cytosol] + H+ [cytosol] + Hexadecenoyl-CoA (n-C16:1CoA) [cytosol] + Diphosphate [cytosol]
   Genes: LF_bin_3_GM000745
   MetaNetX MNXR99158

11. Fatty-acid-CoA ligase (octadecenoate transport via vectoral Co-A coupling)
   ATP [cytosol] + Coenzyme A [cytosol] + H+ [periplasm] + Octadecenoate (n-C18:1) [periplasm] => AMP [cytosol] + H+ [cytosol] + Octadecenoyl-CoA (n-C18:1CoA) [cytosol] + Diphosphate [cytosol]
   Genes: LF_bin_3_GM000745
   MetaNetX MNXR99173

12. Fatty-acid-CoA thioesterase (octadecenoate)
   H2O + Octadecenoyl-CoA (n-C18:1CoA) => Coenzyme A + H+ + Octadecenoate (n-C18:1)  (cytosol)
   MetaNetX MNXR99134

13. Fatty-acid-CoA ligase (hexanoate transport via vectoral Co-A coupling)
   ATP [cytosol] + Coenzyme A [cytosol] + H+ [periplasm] + Hexanoate (n-C6:0) [periplasm] => AMP [cytosol] + H+ [cytosol] + Hexanoyl-CoA (n-C6:0CoA) [cytosol] + Diphosphate [cytosol]
   Genes: LF_bin_3_GM000745
   MetaNetX MNXR99204

14. Fatty-acid-CoA ligase (octanoate transport via vectoral Co-A coupling)
   ATP [cytosol] + Coenzyme A [cytosol] + H+ [periplasm] + Octanoate (n-C8:0) [periplasm] => AMP [cytosol] + H+ [cytosol] + Octanoyl-CoA (n-C8:0CoA) [cytosol] + Diphosphate [cytosol]
   Genes: LF_bin_3_GM000745
   Rhea 51824, 51825; MetaNetX MNXR99206

15. Glucosamine-1-phosphate N-acetyltransferase, EC 2.3.1.157, 2.3.1.4
   Acetyl-CoA + D-Glucosamine 1-phosphate => N-Acetyl-D-glucosamine 1-phosphate + Coenzyme A + H+  (cytosol)
   Genes: LF_bin_3_GM000180
   MetaNetX MNXR99841

16. UDP-N-acetylglucosamine diphosphorylase, EC 2.7.7.23
   N-Acetyl-D-glucosamine 1-phosphate + H+ + UTP => Diphosphate + UDP-N-acetyl-D-glucosamine  (cytosol)
   Genes: LF_bin_3_GM000180
   MetaNetX MNXR105033

17. UDP-N-acetylglucosamine 1-carboxyvinyltransferase, EC 2.5.1.7
   Phosphoenolpyruvate + UDP-N-acetyl-D-glucosamine => Phosphate + UDP-N-acetyl-3-O-(1-carboxyvinyl)-D-glucosamine  (cytosol)
   Genes: LF_bin_3_GM000177
   Rhea 18681, 18682; KEGG R00660; MetaNetX MNXR105032

18. UDP-N-acetylenolpyruvoylglucosamine reductase, EC 1.3.1.98
   H+ + Nicotinamide adenine dinucleotide phosphate - reduced + UDP-N-acetyl-3-O-(1-carboxyvinyl)-D-glucosamine => Nicotinamide adenine dinucleotide phosphate + UDP-N-acetylmuramate  (cytosol)
   Genes: LF_bin_3_GM001322
   Rhea 12248, 12249; KEGG R03192; MetaNetX MNXR141027

19. UDP-N-acetylmuramoyl-L-alanine synthetase, EC 6.3.2.8
   L-Alanine + ATP + UDP-N-acetylmuramate => ADP + H+ + Phosphate + UDP-N-acetylmuramoyl-L-alanine  (cytosol)
   Genes: LF_bin_3_GM000267
   Rhea 23372, 23373; KEGG R03193; MetaNetX MNXR141024

20. UDP-N-acetylmuramoyl-L-alanyl-D-glutamate synthetase, EC 6.3.2.9
   ATP + D-Glutamate + UDP-N-acetylmuramoyl-L-alanine => ADP + H+ + Phosphate + UDP-N-acetylmuramoyl-L-alanyl-D-glutamate  (cytosol)
   Rhea 16429, 16430; KEGG R02783; MetaNetX MNXR105038

21. UDP-N-acetylmuramoyl-L-alanyl-D-glutamyl-meso-2,6-diaminopimelate synthetase, EC 6.3.2.13
   Meso-2,6-Diaminoheptanedioate + ATP + UDP-N-acetylmuramoyl-L-alanyl-D-glutamate => ADP + H+ + Phosphate + UDP-N-acetylmuramoyl-L-alanyl-D-gamma-glutamyl-meso-2,6-diaminopimelate  (cytosol)
   Genes: LF_bin_3_GM001775
   MetaNetX MNXR105013

22. Myo-inositol 1-phosphatase, EC 3.1.3.25
   H2O + 1D-myo-Inositol 1-phosphate => Myo-Inositol + Phosphate  (cytosol)
   Genes: LF_bin_3_GM001397
   Rhea 27670, 27671; KEGG R01185; MetaNetX MNXR101570

23. Phosphoglucosamine mutase, EC 5.4.2.10
   D-Glucosamine 1-phosphate <=> D-Glucosamine 6-phosphate  (cytosol)
   Genes: LF_bin_3_GM000678
   Rhea 23424, 23425; KEGG R02060; MetaNetX MNXR102526

24. Undecaprenyl-diphosphatase
   H2O + Undecaprenyl diphosphate => H+ + Phosphate + Undecaprenyl phosphate  (cytosol)
   Genes: LF_bin_3_GM001174
   Rhea 17069, 17070; MetaNetX MNXR105042

25. Undecaprenyl-diphosphatase (periplasm)
   H2O + Undecaprenyl diphosphate => H+ + Phosphate + Undecaprenyl phosphate  (extracellular space)
   Genes: LF_bin_3_GM001174
   Rhea 17069, 17070; MetaNetX MNXR105042